Cardiolipin Biosynthesis CL(8:0/10:0/i-12:0/20:0) (SMP0670397)

Organism: Rattus norvegicus
Category: Metabolite Pathway / Metabolic
Propagated by homology from SMP0228346

Description:
Cardiolipin (CL) is an important component of the inner mitochondrial membrane where it constitutes about 20% of the total lipid composition. It is essential for the optimal function of numerous enzymes that are involved in mitochondrial energy metabolism (Wikipedia). Cardiolipin biosynthesis occurs mainly in the mitochondria, but there also exists an alternative synthesis route for CDP-diacylglycerol that takes place in the endoplasmic reticulum. This second route may supplement this pathway. All membrane-localized enzymes are coloured dark green in the image. First, dihydroxyacetone phosphate (or glycerone phosphate) from glycolysis is used by the cytosolic enzyme glycerol-3-phosphate dehydrogenase [NAD(+)] to synthesize sn-glycerol 3-phosphate. Second, the mitochondrial outer membrane enzyme glycerol-3-phosphate acyltransferase esterifies an acyl-group to the sn-1 position of sn-glycerol 3-phosphate to form 1-acyl-sn-glycerol 3-phosphate (lysophosphatidic acid or LPA). Third, the enzyme 1-acyl-sn-glycerol-3-phosphate acyltransferase converts LPA into phosphatidic acid (PA or 1,2-diacyl-sn-glycerol 3-phosphate) by esterifying an acyl-group to the sn-2 position of the glycerol backbone. PA is then transferred to the inner mitochondrial membrane to continue cardiolipin synthesis. Fourth, magnesium-dependent phosphatidate cytidylyltransferase catalyzes the conversion of PA into CDP-diacylglycerol. Fifth, CDP-diacylglycerol--glycerol-3-phosphate 3-phosphatidyltransferase synthesizes phosphatidylglycerophosphate (PGP). Sixth, phosphatidylglycerophosphatase and protein-tyrosine phosphatase dephosphorylates PGP to form phosphatidylglycerol (PG). Last, cardiolipin synthase catalyzes the synthesis of cardiolipin by transferring a phosphatidyl group from a second CDP-diacylglycerol to PG. It requires a divalent metal cation cofactor.

References:
PMID 15057822, PMID 22673903, PMID 15489334, PMID 15632090